Escherichia fergusonii ATCC 35469 (cgj-tang/MAMBO_MCMC_run): genome-scale metabolic model of Escherichia fergusonii ATCC 35469
File Escherichia_43.xml in the GitHub repository cgj-tang/MAMBO_MCMC_run.

The model has 1749 reactions, 1385 metabolites and 1246 genes. Metabolites by compartment: cytosol 1203, extracellular 182.
The model file names no subsystems; reactions are grouped by the subsystem or pathway that their identifiers have in BiGG, VMH, KEGG or MetaCyc, so a group may be only a fragment of its pathway.

Subsystems (reactions, genes):
- Glycerophospholipid metabolism: 183, 26
- Exchange and demand reactions: 182, 0
- Transport, extracellular: 124, 99
- Cofactor and Prosthetic Group Biosynthesis: 117, 112
- Transport: 87, 139
- Alternate Carbon Metabolism: 85, 110
- Fatty acid synthesis: 80, 14
- Nucleotide Salvage Pathway: 78, 49
- Cell Envelope Biosynthesis: 69, 38
- Arginine and proline metabolism: 42, 46
- Oxidative Phosphorylation: 29, 68
- Glycolysis / Gluconeogenesis: 27, 45
- Lipopolysaccharide Biosynthesis / Recycling: 27, 31
- Membrane Lipid Metabolism: 24, 12
- Purine and Pyrimidine Biosynthesis: 22, 26
- Valine, leucine, and isoleucine metabolism: 20, 23
- Citric Acid Cycle: 20, 51
- Pentose phosphate pathway: 19, 31
- Tyrosine, Tryptophan, and Phenylalanine Metabolism: 18, 29
- Nucleotide interconversion: 17, 7
- Folate Metabolism: 17, 15
- Reactions with no subsystem: 16, 22
- Peptide metabolism: 15, 6
- Pyruvate metabolism: 14, 37
- Cell wall biosynthesis: 14, 8
- Alanine and Aspartate Metabolism: 13, 22
- Histidine metabolism: 13, 12
- Pyrimidine synthesis: 12, 2
- Tyrosine metabolism: 11, 14
- Biotin metabolism: 11, 8
- Methionine and cysteine metabolism: 11, 14
- Pentose and glucuronate interconversions: 10, 13
- Threonine and Lysine Metabolism: 10, 13
- Starch and sucrose metabolism: 9, 8
- Exchange/demand reaction: 9, 103
- Fructose and mannose metabolism: 9, 10
- Propanoate metabolism: 8, 11
- Ubiquinone and other terpenoid-quinone biosynthesis: 8, 8
- Cysteine Metabolism: 8, 16
- Methionine Metabolism: 8, 7
- Glutamate metabolism: 7, 11
- Nitrogen metabolism: 7, 10
- NAD Metabolism: 7, 10
- Respiration: 7, 21
- Glycine and Serine Metabolism: 7, 10
- Sulfur metabolism: 6, 7
- Pyrimidine catabolism: 6, 7
- Terpenoid backbone biosynthesis: 6, 3
- Valine, leucine and isoleucine degradation: 6, 6
- Anaplerotic Reactions: 6, 7
- COA SYNTHESIS: 5, 5
- Butanoate metabolism: 5, 7
- Glutathione metabolism: 5, 3
- Tryptophan metabolism: 5, 3
- Vitamin B6 metabolism: 5, 4
- Aromatic Compounds Degradation, B Ketoadipate pathway: 5, 6
- Inorganic Ion Transport and Metabolism: 5, 1
- Benzoate degradation: 4, 6
- Methylglyoxal Metabolism: 4, 4
- Vitamin B12 metabolism: 4, 3
- Glycine, serine, alanine, and threonine metabolism: 4, 5
- Lipopolysaccharide biosynthesis: 4, 3
- Vitamins and Cofactor Biosynthesis: 4, 6
- Glyoxylate and dicarboxylate metabolism: 4, 5
- Fatty acid activation: 4, 1
- Galactose metabolism: 4, 5
- Peptidoglycan Metabolism: 4, 3
- Phenylalanine metabolism: 4, 10
- TETRAHYDROBIOPTERIN METABOLISM: 4, 3
- Ascorbate and aldarate metabolism: 3, 5
- Lysine metabolism: 3, 4
- Purine catabolism: 3, 5
- Methane metabolism: 3, 9
- Amino Acid Metabolism: 3, 9
- Fatty Acid Degradation: 3, 2
- Nucleotide Metabolism: 3, 5
- Phenylalanine, tyrosine and tryptophan biosynthesis: 3, 4
- Aminosugar metabolism: 3, 3
- Aminobenzoate degradation: 2, 2
- Energy Production and Conversion: 2, 9
- Aminosugars metabolism: 2, 2
- Selenoamino acid metabolism: 2, 2
- Thiamine metabolism: 2, 2
- ATP-driven transport: 2, 5
- Porphyrin and chlorophyll metabolism: 2, 4
- Redox Metabolism: 2, 6
- Pyrimidine metabolism: 2, 2
- Folate biosynthesis: 2, 2
- Riboflavin metabolism: 2, 2
- Heme synthesis: 2, 2
- Cholesterol metabolism: 2, 2
- Purine synthesis: 2, 3
- Putative Transporters: 2, 2
- Purine metabolism: 2, 3
- Amino acids and related molecules: 2, 3
- Inositol phosphate metabolism: 2, 1
- Gluconeogenesis: 2, 1
- CoA Catabolism: 2, 2
- VITAMIN A METABOLISM: 2, 7
- ROS Detoxification: 2, 5
- Lipids: 1, 1
- UREA CYCLE: 1, 4
- Alternate Carbon: 1, 1
- Vitamins & Cofactor Biosynthesis: 1, 1
- Pyruvate Met: 1, 1
- Transport, Inner Membrane: 1, 3
- Other Amino Acid Metabolism: 1, 6
- Glycerolipid metabolism: 1, 1
- 4 hydroxyphenylacetate catabolism: 1, 1
- Tetrahydrobiopterin: 1, 1
- N-Glycan biosynthesis: 1, 1
- Glycine, serine and threonine metabolism: 1, 1
- One carbon pool by folate: 1, 3
- Peptidoglycan biosynthesis: 1, 1
- Alternate Carbon and Nitrogen source, Dipeptide Metabolism: 1, 6
- Teichoic acid biosynthesis: 1, 1
- Energy Metabolism: 1, 4
- 1 2 Propanediol Catabolism: 1, 1
- Oxidoreduction of electron transfer metabolites: 1, 13
- Nucleotides and nucleic acids: 1, 1
- Nicotinate and nicotinamide metabolism: 1, 1
- Sphingolipid metabolism: 1, 1
- Vitamin B2 metabolism: 1, 3
- ORN transport: 1, 1
- Cofactor biosynthesis: Vitamin B12: 1, 1
- CoA Biosynthesis: 1, 1
- LIPOATE METABOLISM: 1, 2
- Carbon fixation in photosynthetic organisms: 1, 1
- Nucleotides: 1, 2
- PEP-dependent transporter: 1, 4
- Naphthalene degradation: 1, 3
- Cofactor and Prosthetic Group Metabolism: 1, 2
- Ubiquinone Biosynthesis: 1, 1
- Bile acid synthesis: 1, 6

Biomass reaction biomass0: 0.0030965 10-Formyltetrahydrofolate + 0.0030965 2-Demethylmenaquinone 8 + 0.0030965 5-Methyltetrahydrofolate + 0.0030965 acyl carrier protein + 0.025011 Peptidoglycan polymer (n subunits) + 0.0030965 Adenosylcobalamin + 0.42793 L-alanine + 0.0030965 S-Adenosyl-L-methionine + 0.2467 L-argininium(1+) + 0.20083 L-asparagine + 0.20083 L-aspartate(1-) + 40.1102 ATP + 0.0030965 calcium(2+) + 0.0030965 Chloride + 0.010648 cardiolipin (tetraoctadecanoyl, n-C18:0) + 0.010648 cardiolipin (14-methyl-hexadecanoyl, anteiso-C17) + 0.010648 cardiolipin (15-methyl-hexadecanoyl, iso-C17) + 0.0030965 Coenzyme A + 0.0030965 Co2+ + 0.025011 core oligosaccharide lipid A + 0.084104 CTP + 0.0030965 Cu2+ + 0.076146 L-cysteine + 0.016046 dATP + 0.015995 dCTP + 0.015995 dGTP + DNA replication + 0.016046 dTTP + 0.0030965 Flavin adenine dinucleotide oxidized + 0.0030965 Fe2+ + 0.0030965 Fe3+ + 0.21909 L-glutamine + 0.21909 L-glutamate(1-) + 0.50987 Glycine + 0.0030965 Reduced glutathione + 0.13541 GTP + 35.5403 Water + 0.079264 L-histidine + 0.2418 L-isoleucine + 0.0030965 potassium + 0.37539 L-leucine + 0.28544 L-lysinium(1+) + 0.1278 L-methionine + 0.0030965 magnesium + 0.0030965 Mn2+ + 0.0030965 Menaquinone 8 + 0.0030965 Nicotinamide adenine dinucleotide + 0.0030965 Nicotinamide adenine dinucleotide phosphate + 0.010648 phosphatidylethanolamine (dioctadecanoyl, n-C18:0) + 0.010648 Phosphatidylethanolamine (14-methyl-hexadecanoyl, anteiso-C17) + 0.010648 Phosphatidylethanolamine (15-methyl-hexadecanoyl, iso-C17) + 0.010648 Phosphatidylglycerol (dioctadecanoyl, n-C18:0) + 0.010648 Phosphatidylglycerol (14-methyl-hexadecanoyl, anteiso-C17) + 0.010648 Phosphatidylglycerol (15-methyl-hexadecanoyl, iso-C17) + 0.15452 L-phenylalanine + 0.0030965 Protoheme + 0.18435 L-proline + Protein biosynthesis + 0.0030965 Putrescine + 0.0030965 Pyridoxal 5'-phosphate + 0.0030965 Ubiquinone-8 + 0.0030965 Riboflavin + RNA transcription + 0.17946 L-serine + 0.0030965 Siroheme + 0.0030965 sulfate + 0.0030965 Spermidine + 0.0030965 5,6,7,8-Tetrahydrofolate + 0.0030965 Thiamine diphosphate + 0.21107 L-threonine + 0.047202 L-tryptophan + 0.12068 L-tyrosine + 0.025011 Undecaprenyl diphosphate + 0.090832 UTP + 0.35223 L-valine + 0.0030965 Zinc => 0.025011 Peptidoglycan polymer (n-1 subunits) + 40 ADP + 0.0030965 apoprotein + Produced biomass + 0.0030965 Cobinamide + 0.0030965 5,6-Dimethylbenzimidazole + 40 proton + 39.9969 hydrogenphosphate + 0.4846 Diphosphate